The Consensus Genome-Scale Metabolic Model of Yeast (SchubertP/DeleteriousGenes): Dipeptidases
Organism: Saccharomyces cerevisiae S288C
12 reactions and 3 genes.

1. Methionine aminopeptidase 2 (MAP 2) (MetAP 2) (EC 3.4.11.18) (Peptidase M)
   H2O + Met-Ala <=> L-methionine + L-alanine  (vacuole)
   Genes: MAP2 [YBL091C] or MAP1 [YLR244C]

2. Vacuolar aminopeptidase 1 (EC 3.4.11.22) (Aminopeptidase yscI) (Leucine aminopeptidase IV) (LAPIV) (Lysosomal aminopeptidase III) (Polypeptidase) (Vacuolar aminopeptidase I)
   H2O + Ala-Gly <=> L-alanine + L-glycine  (vacuole)
   Genes: APE1 [YKL103C]

3. Vacuolar aminopeptidase 1 (EC 3.4.11.22) (Aminopeptidase yscI) (Leucine aminopeptidase IV) (LAPIV) (Lysosomal aminopeptidase III) (Polypeptidase) (Vacuolar aminopeptidase I)
   H2O + Ala-Leu <=> L-leucine + L-alanine  (vacuole)
   Genes: APE1 [YKL103C]

4. dipeptidase, EC 3.4.13.18
   H2O + Gly-Met => L-methionine + L-glycine  (vacuole)

5. dipeptidase, EC 3.4.13.18
   H2O + Ala-Asp => L-aspartate + L-alanine  (vacuole)

6. L-alanyl-gamma-L-glutamate peptidase, EC 3.4.13.18
   H2O + Ala-Glu => L-glutamate + L-alanine  (vacuole)

7. cytosol nonspecific dipeptidase, EC 3.4.13.18
   H2O + Ala-Gln => L-glutamine + L-alanine  (vacuole)

8. Cytosol non-specific dipeptidase, EC 3.4.13.18
   H2O + Ala-His => L-histidine + L-alanine  (vacuole)

9. Cytosol non-specific dipeptidase, EC 3.4.13.18
   H2O + Ala-Thr => L-alanine + L-threonine  (vacuole)

10. Cytosol non-specific dipeptidase, EC 3.4.13.18
   H2O + Gly-Asn => L-asparagine + L-glycine  (vacuole)

11. Cytosol non-specific dipeptidase, EC 3.4.13.18
   H2O + Gly-Gln => L-glutamine + L-glycine  (vacuole)

12. cytosol nonspecific dipeptidase, EC 3.4.13.18
   H2O + Gly-Glu => L-glutamate + L-glycine  (vacuole)